One subsystem of Gut microbiome atlas model msp_0654, a genome-scale metabolic model of Firmicutes bacterium CAG:103 (metagenomic species pangenome msp_0654): 9 reactions.
The model file names no subsystems; reactions are grouped by the subsystem or pathway that their identifiers have in BiGG, VMH, KEGG or MetaCyc, so a group may be only a fragment of its pathway.

- 2 Pyruvate + H+ → CO2 + ALCTT in the cytosol. 2-Acetolactate pyruvate-lyase (carboxylating) (EC 2.2.1.6, 4.1.3.18), no gene assigned.
- 2,3-Dihydroxy-isovalerate → H2O + 3-Methyl-2-oxobutanoate in the cytosol. 2,3-Dihydroxy-3-methylbutanoate hydro-lyase (EC 4.2.1.9), no gene assigned.
- NADPH + H+ + 2-Dehydropantoate → NADP + Pantoate in the cytosol. (R)-Pantoate:NADP+ 2-oxidoreductase (EC 1.1.1.169), no gene assigned.
- ATP + Pantetheine → ADP + Phosphopantetheine in the cytosol. ATP:pantothenate 4'-phosphotransferase (EC 2.7.1.33, 2.7.1.34), no gene assigned.
- ATP + Phosphopantetheine ⇌ PPi + Dephospho-CoA in the cytosol. ATP:pantetheine-4'-phosphate adenylyltransferase (EC 2.7.7.3), no gene assigned.
- ATP + Dephospho-CoA → ADP + CoA in the cytosol. ATP:dephospho-CoA 3'-phosphotransferase (EC 2.7.1.24), no gene assigned.
- ATP + N-Pantothenoylcysteine ⇌ ADP + (R)-4'-Phosphopantothenoyl-L-cysteine in the cytosol. ATP:pantothenate 4'-phosphotransferase (EC 2.7.1.33), no gene assigned.
- H+ + (R)-4'-Phosphopantothenoyl-L-cysteine → CO2 + Phosphopantetheine in the cytosol. N-[(R)-4'-Phosphopantothenoyl]-L-cysteine carboxy-lyase (EC 4.1.1.36), no gene assigned.
- ATP + PAN → ADP + 4-phosphopantothenate in the cytosol. ATP:pantothenate 4'-phosphotransferase (EC 2.7.1.33), no gene assigned.

Subsystem: Pantothenate and CoA biosynthesis